Nitrogen cycle - Comamonas endophytica
KEGG pathway cenp01310
Organism: Comamonas endophytica (Prokaryotes > Bacteria > Betaproteobacteria > Comamonas)
Projected from a reference pathway through KEGG orthologs, so not all of it need apply to this organism.
Class: Pathway map

[Assimilatory nitrate reduction, nitrate => ammonia (module M00531, complete in this genome)]
1) Nitrate => Nitrite. Nitrite + Acceptor + H2O <=> Nitrate + Reduced acceptor (R00798, EC 1.7.99.-). Catalysed by assimilatory nitrate reductase catalytic subunit: M9799_15095.
2) Nitrite => Ammonia. Ammonia + 3 NAD+ + 2 H2O <=> Nitrite + 3 NADH + 3 H+ (R00787, EC 1.7.1.4). Catalysed by nitrite reductase [NAD(P)H] small subunit: M9799_15100; nitrite reductase [NAD(P)H] large subunit: nirB (M9799_15105). Alternatively: Ammonia + 3 NADP+ + 2 H2O <=> Nitrite + 3 NADPH + 3 H+ (R00789, EC 1.7.1.4). Catalysed by nitrite reductase [NAD(P)H] small subunit: M9799_15100; nitrite reductase [NAD(P)H] large subunit: nirB.

[Modules complete in this genome]
  Assimilatory nitrate reduction, nitrate => ammonia (M00531)
